Sulfur metabolism in an organism or community that the file does not name
Subsystem of bin26_SPAdes_re-assembly_contigs.fa_assembly.RAST.mdl (vicru93/Community-scale-metabolic-modelling-in-AD), a genome-scale metabolic model of an organism or community that the file does not name. It holds 5 reactions and 9 genes.
The model file names no subsystems; reactions are grouped by the subsystem or pathway that their identifiers have in BiGG, VMH, KEGG or MetaCyc, so a group may be only a fragment of its pathway.

- APS + trdrd -> AMP + H+ + Sulfite + trdox in the cytosol. AMP,sulfite:thioredoxin-disulfide oxidoreductase(adenosine-5'-phosphosulfate-forming) (EC 1.8.4.10), encoded by bin26_SPAdes_re-assembly_contigs.fa_assembly.RAST.CDS.2126 and bin26_SPAdes_re-assembly_contigs.fa_assembly.RAST.CDS.2126_mRNA. Rhea 21979; KEGG R07176; MetaNetX MNXR95901.
- HCN + H2S2O3 <-> H+ + Sulfite + Thiocyanate in the cytosol. thiosulfate:cyanide sulfurtranserase (EC 2.8.1.1), encoded by bin26_SPAdes_re-assembly_contigs.fa_assembly.RAST.CDS.2222 and bin26_SPAdes_re-assembly_contigs.fa_assembly.RAST.CDS.2222_mRNA. Rhea 16884, 16882; KEGG R01931; MetaNetX MNXR138187.
- 3 NADPH + 3 H+ + Sulfite -> 3 H2O + 3 NADP + H2S in the cytosol. hydrogen-sulfide:NADP+ oxidoreductase (EC 1.8.1.2, 1.8.2.2), encoded by bin26_SPAdes_re-assembly_contigs.fa_assembly.RAST.CDS.1746 and bin26_SPAdes_re-assembly_contigs.fa_assembly.RAST.CDS.1746_mRNA. Rhea 13803, 13804; KEGG R00858; MetaNetX MNXR104650.
- 2 Cytochrome c3+ + H2O + Sulfite -> 2 Cytochrome c2+ + Sulfate + 3 H+ in the cytosol. Sulfite:ferricytochrome-c oxidoreductase (EC 1.8.2.1), no gene assigned. Rhea 14284; KEGG R00528; MetaNetX MNXR138974.
- 3-phosphoadenylylsulfate + trdrd -> Adenosine 3-5-bisphosphate + H+ + Sulfite + trdox in the cytosol. adenosine 3',5'-bisphosphate,sulfite:oxidized-thioredoxin oxidoreductase (3'-phosphoadenosine-5'-phosphosulfate -forming) (EC 1.8.4.8), encoded by (bin26_SPAdes_re-assembly_contigs.fa_assembly.RAST.CDS.2172 and bin26_SPAdes_re-assembly_contigs.fa_assembly.RAST.CDS.637 and bin26_SPAdes_re-assembly_contigs.fa_assembly.RAST.CDS.1276) or (bin26_SPAdes_re-assembly_contigs.fa_assembly.RAST.CDS.2126 and bin26_SPAdes_re-assembly_contigs.fa_assembly.RAST.CDS.2126_mRNA). KEGG R02021; MetaNetX MNXR102376.

Genes: bin26_SPAdes_re-assembly_contigs.fa_assembly.RAST.CDS.2126, bin26_SPAdes_re-assembly_contigs.fa_assembly.RAST.CDS.2126_mRNA, bin26_SPAdes_re-assembly_contigs.fa_assembly.RAST.CDS.2222, bin26_SPAdes_re-assembly_contigs.fa_assembly.RAST.CDS.2222_mRNA, bin26_SPAdes_re-assembly_contigs.fa_assembly.RAST.CDS.2172, bin26_SPAdes_re-assembly_contigs.fa_assembly.RAST.CDS.637, bin26_SPAdes_re-assembly_contigs.fa_assembly.RAST.CDS.1276, bin26_SPAdes_re-assembly_contigs.fa_assembly.RAST.CDS.1746, bin26_SPAdes_re-assembly_contigs.fa_assembly.RAST.CDS.1746_mRNA